Transport, Inner Membrane in Nitrosomonas europaea
Subsystem of Canto-Encalada2022-FBA of simultaneous degradation of ammonia and pollutants (sys-bio/antimony), a genome-scale metabolic model of Nitrosomonas europaea. It holds 144 reactions and 44 genes.
The model file names no subsystems; reactions are grouped by the subsystem or pathway that their identifiers have in BiGG, VMH, KEGG or MetaCyc, so a group may be only a fragment of its pathway.

1. 1,4-alpha-D-glucan transport via ABC system (periplasm) (14GLUCANabcpp)
   ATP [cytosol] + H2O [cytosol] + 1,4-alpha-D-glucan [periplasm] => ADP [cytosol] + H+ [cytosol] + Phosphate [cytosol] + 1,4-alpha-D-glucan [cytosol]
   Genes: ALW85_RS03045 and ALW85_RS05375

2. 2-Acyl-sn-glycero-3-phosphatidate (n-C12:0) transporter via facilitated diffusion (periplasm) (2AGPA120tipp)
   2-dodecanoyl-sn-glycerol 3-phosphate [periplasm] => 2-dodecanoyl-sn-glycerol 3-phosphate [cytosol]
   Genes: ALW85_RS03155

3. 2-Acyl-sn-glycero-3-phosphatidate (n-C14:0) transporter via facilitated diffusion (periplasm) (2AGPA140tipp)
   2-tetradecanoyl-sn-glycerol 3-phosphate [periplasm] => 2-tetradecanoyl-sn-glycerol 3-phosphate [cytosol]
   Genes: ALW85_RS03155

4. 2-Acyl-sn-glycero-3-phosphatidate (n-C14:1) transporter via facilitated diffusion (periplasm) (2AGPA141tipp)
   2-tetradec-7-enoyl-sn-glycerol 3-phosphate [periplasm] => 2-tetradec-7-enoyl-sn-glycerol 3-phosphate [cytosol]
   Genes: ALW85_RS03155

5. 2-Acyl-sn-glycero-3-phosphatidate (n-C16:0) transporter via facilitated diffusion (periplasm) (2AGPA160tipp)
   2-hexadecanoyl-sn-glycerol 3-phosphate [periplasm] => 2-hexadecanoyl-sn-glycerol 3-phosphate [cytosol]
   Genes: ALW85_RS03155

6. 2-Acyl-sn-glycero-3-phosphatidate (n-C16:1) transporter via facilitated diffusion (periplasm) (2AGPA161tipp)
   2-hexadec-9-enoyl-sn-glycerol 3-phosphate [periplasm] => 2-hexadec-9-enoyl-sn-glycerol 3-phosphate [cytosol]
   Genes: ALW85_RS03155

7. 2-Acyl-sn-glycero-3-phosphatidate (n-C18:0) transporter via facilitated diffusion (periplasm) (2AGPA180tipp)
   2-octadecanoyl-sn-glycerol 3-phosphate [periplasm] => 2-octadecanoyl-sn-glycerol 3-phosphate [cytosol]
   Genes: ALW85_RS03155

8. 2-Acyl-sn-glycero-3-phosphatidate (n-C18:1) transporter via facilitated diffusion (periplasm) (2AGPA181tipp)
   2-octadec-11-enoyl-sn-glycerol 3-phosphate [periplasm] => 2-octadec-11-enoyl-sn-glycerol 3-phosphate [cytosol]
   Genes: ALW85_RS03155

9. 2-Acyl-sn-glycero-3-phosphoethanolamine (n-C12:0) transporter via facilitated diffusion (periplasm) (2AGPE120tipp)
   2-Acyl-sn-glycero-3-phosphoethanolamine (n-C12:0) [periplasm] => 2-Acyl-sn-glycero-3-phosphoethanolamine (n-C12:0) [cytosol]
   Genes: ALW85_RS03155

10. 2-Acyl-sn-glycero-3-phosphoethanolamine (n-C14:0) transporter via facilitated diffusion (periplasm) (2AGPE140tipp)
   2-Acyl-sn-glycero-3-phosphoethanolamine (n-C14:0) [periplasm] => 2-Acyl-sn-glycero-3-phosphoethanolamine (n-C14:0) [cytosol]
   Genes: ALW85_RS03155

11. 2-Acyl-sn-glycero-3-phosphoethanolamine (n-C14:1) transporter via facilitated diffusion (periplasm) (2AGPE141tipp)
   2-Acyl-sn-glycero-3-phosphoethanolamine (n-C14:1) [periplasm] => 2-Acyl-sn-glycero-3-phosphoethanolamine (n-C14:1) [cytosol]
   Genes: ALW85_RS03155

12. 2-Acyl-sn-glycero-3-phosphoethanolamine (n-C16:0) transporter via facilitated diffusion (periplasm) (2AGPE160tipp)
   2-Acyl-sn-glycero-3-phosphoethanolamine (n-C16:0) [periplasm] => 2-Acyl-sn-glycero-3-phosphoethanolamine (n-C16:0) [cytosol]
   Genes: ALW85_RS03155

13. 2-Acyl-sn-glycero-3-phosphoethanolamine (n-C16:1) transporter via facilitated diffusion (periplasm) (2AGPE161tipp)
   2-Acyl-sn-glycero-3-phosphoethanolamine (n-C16:1) [periplasm] => 2-Acyl-sn-glycero-3-phosphoethanolamine (n-C16:1) [cytosol]
   Genes: ALW85_RS03155

14. 2-Acyl-sn-glycero-3-phosphoethanolamine (n-C18:0) transporter via facilitated diffusion (periplasm) (2AGPE180tipp)
   2-Acyl-sn-glycero-3-phosphoethanolamine (n-C18:0) [periplasm] => 2-Acyl-sn-glycero-3-phosphoethanolamine (n-C18:0) [cytosol]
   Genes: ALW85_RS03155

15. 2-Acyl-sn-glycero-3-phosphoethanolamine (n-C18:1) transporter via facilitated diffusion (periplasm) (2AGPE181tipp)
   2-Acyl-sn-glycero-3-phosphoethanolamine (n-C18:1) [periplasm] => 2-Acyl-sn-glycero-3-phosphoethanolamine (n-C18:1) [cytosol]
   Genes: ALW85_RS03155

16. 2-Acyl-sn-glycero-3-phosphoglycerol (n-C12:0) transporter via facilitated diffusion (periplasm) (2AGPG120tipp)
   2-Acyl-sn-glycero-3-phosphoglycerol (n-C12:0) [periplasm] => 2-Acyl-sn-glycero-3-phosphoglycerol (n-C12:0) [cytosol]
   Genes: ALW85_RS03155

17. 2-Acyl-sn-glycero-3-phosphoglycerol (n-C14:0) transporter via facilitated diffusion (periplasm) (2AGPG140tipp)
   2-Acyl-sn-glycero-3-phosphoglycerol (n-C14:0) [periplasm] => 2-Acyl-sn-glycero-3-phosphoglycerol (n-C14:0) [cytosol]
   Genes: ALW85_RS03155

18. 2-Acyl-sn-glycero-3-phosphoglycerol (n-C14:1) transporter via facilitated diffusion (periplasm) (2AGPG141tipp)
   2-Acyl-sn-glycero-3-phosphoglycerol (n-C14:1) [periplasm] => 2-Acyl-sn-glycero-3-phosphoglycerol (n-C14:1) [cytosol]
   Genes: ALW85_RS03155

19. 2-Acyl-sn-glycero-3-phosphoglycerol (n-C16:0) transporter via facilitated diffusion (periplasm) (2AGPG160tipp)
   2-Acyl-sn-glycero-3-phosphoglycerol (n-C16:0) [periplasm] => 2-Acyl-sn-glycero-3-phosphoglycerol (n-C16:0) [cytosol]
   Genes: ALW85_RS03155

20. 2-Acyl-sn-glycero-3-phosphoglycerol (n-C16:1) transporter via facilitated diffusion (periplasm) (2AGPG161tipp)
   2-Acyl-sn-glycero-3-phosphoglycerol (n-C16:1) [periplasm] => 2-Acyl-sn-glycero-3-phosphoglycerol (n-C16:1) [cytosol]
   Genes: ALW85_RS03155

21. 2-Acyl-sn-glycero-3-phosphoglycerol (n-C18:0) transporter via facilitated diffusion (periplasm) (2AGPG180tipp)
   2-Acyl-sn-glycero-3-phosphoglycerol (n-C18:0) [periplasm] => 2-Acyl-sn-glycero-3-phosphoglycerol (n-C18:0) [cytosol]
   Genes: ALW85_RS03155

22. 2-Acyl-sn-glycero-3-phosphoglycerol (n-C18:1) transporter via facilitated diffusion (periplasm) (2AGPG181tipp)
   2-Acyl-sn-glycero-3-phosphoglycerol (n-C18:1) [periplasm] => 2-Acyl-sn-glycero-3-phosphoglycerol (n-C18:1) [cytosol]
   Genes: ALW85_RS03155

23. D-alanyl-D-alanine (DalaDala) transport via ABC system (periplasm) (ALAALAabcpp)
   ATP [cytosol] + H2O [cytosol] + D-Alanyl-D-alanine [periplasm] => ADP [cytosol] + D-Alanyl-D-alanine [cytosol] + H+ [cytosol] + Phosphate [cytosol]
   Genes: (ALW85_RS05975 and ALW85_RS12930) or ALW85_RS12935

24. L-arginine transport via ABC system (periplasm) (ARGabcpp), EC 3.6.3.21
   ATP [cytosol] + H2O [cytosol] + L-Arginine [periplasm] => ADP [cytosol] + L-Arginine [cytosol] + H+ [cytosol] + Phosphate [cytosol]
   Genes: ALW85_RS11725

25. Butanesulfonate transport via ABC system (periplasm) (BUTSO3abcpp)
   ATP [cytosol] + H2O [cytosol] + Butanesulfonate [periplasm] => ADP [cytosol] + H+ [cytosol] + Phosphate [cytosol] + Butanesulfonate [cytosol]
   Genes: ALW85_RS07605 and ALW85_RS06210

26. L-Cysteinylglycine (Cys-Gly) transport via ABC system (periplasm) (CGLYabcpp)
   ATP [cytosol] + H2O [cytosol] + Cys Gly [periplasm] => ADP [cytosol] + H+ [cytosol] + Phosphate [cytosol] + Cys Gly [cytosol]
   Genes: ALW85_RS05975 and ALW85_RS12935

27. Choline transport via ABC system (periplasm) (CHLabcpp)
   ATP [cytosol] + H2O [cytosol] + Choline [periplasm] => ADP [cytosol] + H+ [cytosol] + Phosphate [cytosol] + Choline [cytosol]
   Genes: ALW85_RS03035 or ALW85_RS05095

28. D-carnitine transport via ABC system (periplasm) (CRNDabcpp)
   ATP [cytosol] + H2O [cytosol] + D-Carnitine [periplasm] => ADP [cytosol] + H+ [cytosol] + Phosphate [cytosol] + D-Carnitine [cytosol]
   Genes: ALW85_RS09740

29. D-carnitine outward transport (H+ antiport) (CRNDt2rpp)
   H+ [periplasm] + D-Carnitine [periplasm] <=> H+ [cytosol] + D-Carnitine [cytosol]
   Genes: ALW85_RS00550

30. L-carnitine transport via ABC system (periplasm) (CRNabcpp)
   ATP [cytosol] + H2O [cytosol] + L-Carnitine [periplasm] => ADP [cytosol] + H+ [cytosol] + Phosphate [cytosol] + L-Carnitine [cytosol]
   Genes: ALW85_RS09740

31. L-carnitine outward transport (H+ antiport) (CRNt2rpp)
   H+ [periplasm] + L-Carnitine [periplasm] <=> H+ [cytosol] + L-Carnitine [cytosol]
   Genes: ALW85_RS00550

32. Crotonobetaine transport via ABC system (periplasm) (CTBTabcpp)
   ATP [cytosol] + H2O [cytosol] + Crotonobetaine [periplasm] => ADP [cytosol] + H+ [cytosol] + Phosphate [cytosol] + Crotonobetaine [cytosol]
   Genes: ALW85_RS09740

33. Cronobetaine outward transport (H+ antiport) (CTBTt2rpp)
   H+ [periplasm] + Crotonobetaine [periplasm] <=> H+ [cytosol] + Crotonobetaine [cytosol]
   Genes: ALW85_RS00550

34. Ethanesulfonate transport via ABC system (periplasm) (ETHSO3abcpp)
   ATP [cytosol] + H2O [cytosol] + Ethanesulfonate [periplasm] => ADP [cytosol] + H+ [cytosol] + Phosphate [cytosol] + Ethanesulfonate [cytosol]
   Genes: ALW85_RS06210 and ALW85_RS07605

35. Sn-glycerol-3-phosphocholine transport via ABC system (periplasm) (G3PCabcpp)
   ATP [cytosol] + H2O [cytosol] + Sn-Glycero-3-phosphocholine [periplasm] => ADP [cytosol] + H+ [cytosol] + Phosphate [cytosol] + Sn-Glycero-3-phosphocholine [cytosol]
   Genes: ALW85_RS09740

36. Sn-glycerol-3-phosphoethanolamine transport via ABC system (periplasm) (G3PEabcpp)
   ATP [cytosol] + H2O [cytosol] + Sn-Glycero-3-phosphoethanolamine [periplasm] => ADP [cytosol] + H+ [cytosol] + Phosphate [cytosol] + Sn-Glycero-3-phosphoethanolamine [cytosol]
   Genes: ALW85_RS09740

37. Sn-glycerol-3-phosphoglycerol transport via ABC system (periplasm) (G3PGabcpp)
   ATP [cytosol] + H2O [cytosol] + Glycerophosphoglycerol [periplasm] => ADP [cytosol] + H+ [cytosol] + Phosphate [cytosol] + Glycerophosphoglycerol [cytosol]
   Genes: ALW85_RS09740

38. Sn-glycerol-3-phosphoethanolamine transport via ABC system (periplasm) (G3PIabcpp)
   ATP [cytosol] + H2O [cytosol] + Sn-Glycero-3-phospho-1-inositol [periplasm] => ADP [cytosol] + H+ [cytosol] + Phosphate [cytosol] + Sn-Glycero-3-phospho-1-inositol [cytosol]
   Genes: ALW85_RS09740

39. Sn-glycerol-3-phosphoserine transport via ABC system (periplasm) (G3PSabcpp)
   ATP [cytosol] + H2O [cytosol] + Glycerophosphoserine [periplasm] => ADP [cytosol] + H+ [cytosol] + Phosphate [cytosol] + Glycerophosphoserine [cytosol]
   Genes: ALW85_RS09740

40. L-glutamine transport via ABC system (periplasm) (GLNabcpp), EC 3.6.3.21
   ATP [cytosol] + H2O [cytosol] + L-Glutamine [periplasm] => ADP [cytosol] + L-Glutamine [cytosol] + H+ [cytosol] + Phosphate [cytosol]
   Genes: ALW85_RS11725

41. Glycine betaine transport via ABC system (periplasm) (GLYBabcpp)
   ATP [cytosol] + H2O [cytosol] + Glycine betaine [periplasm] => ADP [cytosol] + Glycine betaine [cytosol] + H+ [cytosol] + Phosphate [cytosol]
   Genes: ALW85_RS03035

42. Sn-Glycerol 2-phosphate transport via ABC system (periplasm) (GLYC2Pabcpp)
   ATP [cytosol] + H2O [cytosol] + Glycerol 2-phosphate [periplasm] => ADP [cytosol] + H+ [cytosol] + Phosphate [cytosol] + Glycerol 2-phosphate [cytosol]
   Genes: ALW85_RS09740

43. Sn-Glycerol 3-phosphate transport via ABC system (periplasm) (GLYC3Pabcpp), EC 3.6.3.20
   ATP [cytosol] + H2O [cytosol] + Glycerol 3-phosphate [periplasm] => ADP [cytosol] + Glycerol 3-phosphate [cytosol] + H+ [cytosol] + Phosphate [cytosol]
   Genes: ALW85_RS09740

44. Indole transport via proton symport, irreversible (periplasm) (INDOLEt2pp)
   H+ [cytosol] + Indole [cytosol] => H+ [periplasm] + Indole [periplasm]
   Genes: ALW85_RS05780 and ALW85_RS05775

45. Isethionate transport via ABC system (periplasm) (ISETACabcpp)
   ATP [cytosol] + H2O [cytosol] + Isethionic acid [periplasm] => ADP [cytosol] + H+ [cytosol] + Phosphate [cytosol] + Isethionic acid [cytosol]
   Genes: ALW85_RS07605 and ALW85_RS06210

46. KDO(2)-lipid IV A transport via ABC system (periplasm) (K2L4Aabcpp)
   ATP [cytosol] + H2O [cytosol] + KDO(2)-lipid IV(A) [cytosol] => ADP [cytosol] + H+ [cytosol] + Phosphate [cytosol] + KDO(2)-lipid IV(A) [periplasm]
   Genes: ALW85_RS12795

47. Maltohexaose transport via ABC system (periplasm) (MALTHXabcpp)
   ATP [cytosol] + H2O [cytosol] + Maltohexaose [periplasm] => ADP [cytosol] + H+ [cytosol] + Maltohexaose [cytosol] + Phosphate [cytosol]
   Genes: ALW85_RS03045 and ALW85_RS05375

48. Maltopentaose transport via ABC system (periplasm) (MALTPTabcpp)
   ATP [cytosol] + H2O [cytosol] + Maltopentaose [periplasm] => ADP [cytosol] + H+ [cytosol] + Phosphate [cytosol] + Maltopentaose [cytosol]
   Genes: ALW85_RS05375 and ALW85_RS03045

49. Maltotriose transport via ABC system (periplasm) (MALTTRabcpp), EC 3.6.3
   ATP [cytosol] + H2O [cytosol] + Maltotriose [periplasm] => ADP [cytosol] + H+ [cytosol] + Maltotriose [cytosol] + Phosphate [cytosol]
   Genes: ALW85_RS03045 and ALW85_RS05375

50. Maltotetraose transport via ABC system (periplasm) (MALTTTRabcpp), EC 3.6.3
   ATP [cytosol] + H2O [cytosol] + Maltotetraose [periplasm] => ADP [cytosol] + H+ [cytosol] + Phosphate [cytosol] + Maltotetraose [cytosol]
   Genes: ALW85_RS05375 and ALW85_RS03045

51. Maltose transport via ABC system (periplasm) (MALTabcpp), EC 3.6.3.19
   ATP [cytosol] + H2O [cytosol] + Maltose [periplasm] => ADP [cytosol] + H+ [cytosol] + Maltose [cytosol] + Phosphate [cytosol]
   Genes: ALW85_RS05375 and ALW85_RS03045

52. D-methionine transport via ABC system (periplasm) (METDabcpp)
   ATP [cytosol] + H2O [cytosol] + D-Methionine [periplasm] => ADP [cytosol] + H+ [cytosol] + Phosphate [cytosol] + D-Methionine [cytosol]
   Genes: ALW85_RS04330

53. L-methionine transport via ABC system (periplasm) (METabcpp)
   ATP [cytosol] + H2O [cytosol] + L-Methionine [periplasm] => ADP [cytosol] + H+ [cytosol] + L-Methionine [cytosol] + Phosphate [cytosol]
   Genes: ALW85_RS04330

54. Methanesulfonate transport via ABC system (periplasm) (MSO3abcpp)
   ATP [cytosol] + H2O [cytosol] + Methanesulfonate [periplasm] => ADP [cytosol] + H+ [cytosol] + Phosphate [cytosol] + Methanesulfonate [cytosol]
   Genes: ALW85_RS06210 and ALW85_RS07605

55. Phosphatidate transport via ABC system (n-C12:0, periplasm) (PA120abcpp)
   ATP [cytosol] + H2O [cytosol] + 1,2-didodecanoyl-sn-glycerol 3-phosphate [cytosol] => ADP [cytosol] + H+ [cytosol] + Phosphate [cytosol] + 1,2-didodecanoyl-sn-glycerol 3-phosphate [periplasm]
   Genes: ALW85_RS12795

56. Phosphatidate transport via ABC system (n-C14:0, periplasm) (PA140abcpp)
   ATP [cytosol] + H2O [cytosol] + 1,2-ditetradecanoyl-sn-glycerol 3-phosphate [cytosol] => ADP [cytosol] + H+ [cytosol] + Phosphate [cytosol] + 1,2-ditetradecanoyl-sn-glycerol 3-phosphate [periplasm]
   Genes: ALW85_RS12795

57. Phosphatidate transport via ABC system (n-C14:1, periplasm) (PA141abcpp)
   ATP [cytosol] + H2O [cytosol] + 1,2-ditetradec-7-enoyl-sn-glycerol 3-phosphate [cytosol] => ADP [cytosol] + H+ [cytosol] + Phosphate [cytosol] + 1,2-ditetradec-7-enoyl-sn-glycerol 3-phosphate [periplasm]
   Genes: ALW85_RS12795

58. Phosphatidate transport via ABC system (n-C16:0, periplasm) (PA160abcpp)
   ATP [cytosol] + H2O [cytosol] + 1,2-dihexadecanoyl-sn-glycerol 3-phosphate [cytosol] => ADP [cytosol] + H+ [cytosol] + Phosphate [cytosol] + 1,2-dihexadecanoyl-sn-glycerol 3-phosphate [periplasm]
   Genes: ALW85_RS12795

59. Phosphatidate transport via ABC system (n-C16:1, periplasm) (PA161abcpp)
   ATP [cytosol] + H2O [cytosol] + 1,2-dihexadec-9-enoyl-sn-glycerol 3-phosphate [cytosol] => ADP [cytosol] + H+ [cytosol] + Phosphate [cytosol] + 1,2-dihexadec-9-enoyl-sn-glycerol 3-phosphate [periplasm]
   Genes: ALW85_RS12795

60. Phosphatidate transport via ABC system (n-C18:0, periplasm) (PA180abcpp)
   ATP [cytosol] + H2O [cytosol] + 1,2-dioctadecanoyl-sn-glycerol 3-phosphate [cytosol] => ADP [cytosol] + H+ [cytosol] + Phosphate [cytosol] + 1,2-dioctadecanoyl-sn-glycerol 3-phosphate [periplasm]
   Genes: ALW85_RS12795

61. Phosphatidate transport via ABC system (n-C18:1, periplasm) (PA181abcpp)
   ATP [cytosol] + H2O [cytosol] + 1,2-dioctadec-11-enoyl-sn-glycerol 3-phosphate [cytosol] => ADP [cytosol] + H+ [cytosol] + Phosphate [cytosol] + 1,2-dioctadec-11-enoyl-sn-glycerol 3-phosphate [periplasm]
   Genes: ALW85_RS12795

62. Phosphatidylethanolamine transport via ABC system (n-C12:0, periplasm) (PE120abcpp)
   ATP [cytosol] + H2O [cytosol] + Phosphatidylethanolamine (didodecanoyl, n-C12:0) [cytosol] => ADP [cytosol] + H+ [cytosol] + Phosphate [cytosol] + Phosphatidylethanolamine (didodecanoyl, n-C12:0) [periplasm]
   Genes: ALW85_RS12795

63. Phosphatidylethanolamine transport via ABC system (n-C14:0, periplasm) (PE140abcpp)
   ATP [cytosol] + H2O [cytosol] + Phosphatidylethanolamine (ditetradecanoyl, n-C14:0) [cytosol] => ADP [cytosol] + H+ [cytosol] + Phosphate [cytosol] + Phosphatidylethanolamine (ditetradecanoyl, n-C14:0) [periplasm]
   Genes: ALW85_RS12795

64. Phosphatidylethanolamine transport via ABC system (n-C14:1, periplasm) (PE141abcpp)
   ATP [cytosol] + H2O [cytosol] + Phosphatidylethanolamine (ditetradec-7-enoyl, n-C14:1) [cytosol] => ADP [cytosol] + H+ [cytosol] + Phosphate [cytosol] + Phosphatidylethanolamine (ditetradec-7-enoyl, n-C14:1) [periplasm]
   Genes: ALW85_RS12795

65. Phosphatidylethanolamine transport via ABC system (n-C16:0, periplasm) (PE160abcpp)
   ATP [cytosol] + H2O [cytosol] + Phosphatidylethanolamine (dihexadecanoyl, n-C16:0) [cytosol] => ADP [cytosol] + H+ [cytosol] + Phosphate [cytosol] + Phosphatidylethanolamine (dihexadecanoyl, n-C16:0) [periplasm]
   Genes: ALW85_RS12795

66. Phosphatidylethanolamine transport via ABC system (n-C16:1, periplasm) (PE161abcpp)
   ATP [cytosol] + H2O [cytosol] + Phosphatidylethanolamine (dihexadec-9enoyl, n-C16:1) [cytosol] => ADP [cytosol] + H+ [cytosol] + Phosphate [cytosol] + Phosphatidylethanolamine (dihexadec-9enoyl, n-C16:1) [periplasm]
   Genes: ALW85_RS12795

67. Phosphatidylethanolamine transport via ABC system (n-C18:0, periplasm) (PE180abcpp)
   ATP [cytosol] + H2O [cytosol] + Phosphatidylethanolamine (dioctadecanoyl, n-C18:0) [cytosol] => ADP [cytosol] + H+ [cytosol] + Phosphate [cytosol] + Phosphatidylethanolamine (dioctadecanoyl, n-C18:0) [periplasm]
   Genes: ALW85_RS12795

68. Phosphatidylethanolamine transport via ABC system (n-C18:1, periplasm) (PE181abcpp)
   ATP [cytosol] + H2O [cytosol] + Phosphatidylethanolamine (dioctadec-11-enoyl, n-C18:1) [cytosol] => ADP [cytosol] + H+ [cytosol] + Phosphate [cytosol] + Phosphatidylethanolamine (dioctadec-11-enoyl, n-C18:1) [periplasm]
   Genes: ALW85_RS12795

69. Phosphatidylglycerol transport via ABC system (n-C12:0, periplasm) (PG120abcpp)
   ATP [cytosol] + H2O [cytosol] + Phosphatidylglycerol (didodecanoyl, n-C12:0) [cytosol] => ADP [cytosol] + H+ [cytosol] + Phosphate [cytosol] + Phosphatidylglycerol (didodecanoyl, n-C12:0) [periplasm]
   Genes: ALW85_RS12795

70. Phosphatidylglycerol transport via ABC system (n-C14:0, periplasm) (PG140abcpp)
   ATP [cytosol] + H2O [cytosol] + Phosphatidylglycerol (ditetradecanoyl, n-C14:0) [cytosol] => ADP [cytosol] + H+ [cytosol] + Phosphate [cytosol] + Phosphatidylglycerol (ditetradecanoyl, n-C14:0) [periplasm]
   Genes: ALW85_RS12795

71. Phosphatidylglycerol transport via ABC system (n-C14:1, periplasm) (PG141abcpp)
   ATP [cytosol] + H2O [cytosol] + Phosphatidylglycerol (ditetradec-7-enoyl, n-C14:1) [cytosol] => ADP [cytosol] + H+ [cytosol] + Phosphate [cytosol] + Phosphatidylglycerol (ditetradec-7-enoyl, n-C14:1) [periplasm]
   Genes: ALW85_RS12795

72. Phosphatidylglycerol transport via ABC system (n-C16:0, periplasm) (PG160abcpp)
   ATP [cytosol] + H2O [cytosol] + Phosphatidylglycerol (dihexadecanoyl, n-C16:0) [cytosol] => ADP [cytosol] + H+ [cytosol] + Phosphate [cytosol] + Phosphatidylglycerol (dihexadecanoyl, n-C16:0) [periplasm]
   Genes: ALW85_RS12795

73. Phosphatidylglycerol transport via ABC system (n-C16:1, periplasm) (PG161abcpp)
   ATP [cytosol] + H2O [cytosol] + Phosphatidylglycerol (dihexadec-9-enoyl, n-C16:1) [cytosol] => ADP [cytosol] + H+ [cytosol] + Phosphate [cytosol] + Phosphatidylglycerol (dihexadec-9-enoyl, n-C16:1) [periplasm]
   Genes: ALW85_RS12795

74. Phosphatidylglycerol transport via ABC system (n-C18:0, periplasm) (PG180abcpp)
   ATP [cytosol] + H2O [cytosol] + Phosphatidylglycerol (dioctadecanoyl, n-C18:0) [cytosol] => ADP [cytosol] + H+ [cytosol] + Phosphate [cytosol] + Phosphatidylglycerol (dioctadecanoyl, n-C18:0) [periplasm]
   Genes: ALW85_RS12795

75. Phosphatidylglycerol transport via ABC system (n-C18:1, periplasm) (PG181abcpp)
   ATP [cytosol] + H2O [cytosol] + Phosphatidylglycerol (dioctadec-11-enoyl, n-C18:1) [cytosol] => ADP [cytosol] + H+ [cytosol] + Phosphate [cytosol] + Phosphatidylglycerol (dioctadec-11-enoyl, n-C18:1) [periplasm]
   Genes: ALW85_RS12795

76. Phosphatidylglycerophosphate transport via ABC system (n-C12:0, periplasm) (PGP120abcpp)
   ATP [cytosol] + H2O [cytosol] + Phosphatidylglycerophosphate (didodecanoyl, n-C12:0) [cytosol] => ADP [cytosol] + H+ [cytosol] + Phosphate [cytosol] + Phosphatidylglycerophosphate (didodecanoyl, n-C12:0) [periplasm]
   Genes: ALW85_RS12795

77. Phosphatidylglycerophosphate transport via ABC system (n-C14:0, periplasm) (PGP140abcpp)
   ATP [cytosol] + H2O [cytosol] + Phosphatidylglycerophosphate (ditetradecanoyl, n-C14:0) [cytosol] => ADP [cytosol] + H+ [cytosol] + Phosphate [cytosol] + Phosphatidylglycerophosphate (ditetradecanoyl, n-C14:0) [periplasm]
   Genes: ALW85_RS12795

78. Phosphatidylglycerophosphate transport via ABC system (n-C14:1, periplasm) (PGP141abcpp)
   ATP [cytosol] + H2O [cytosol] + Phosphatidylglycerophosphate (ditetradec-7-enoyl, n-C14:1) [cytosol] => ADP [cytosol] + H+ [cytosol] + Phosphate [cytosol] + Phosphatidylglycerophosphate (ditetradec-7-enoyl, n-C14:1) [periplasm]
   Genes: ALW85_RS12795

79. Phosphatidylglycerophosphate transport via ABC system (n-C16:0, periplasm) (PGP160abcpp)
   ATP [cytosol] + H2O [cytosol] + Phosphatidylglycerophosphate (dihexadecanoyl, n-C16:0) [cytosol] => ADP [cytosol] + H+ [cytosol] + Phosphate [cytosol] + Phosphatidylglycerophosphate (dihexadecanoyl, n-C16:0) [periplasm]
   Genes: ALW85_RS12795

80. Phosphatidylglycerophosphate transport via ABC system (n-C16:1, periplasm) (PGP161abcpp)
   ATP [cytosol] + H2O [cytosol] + Phosphatidylglycerophosphate (dihexadec-9-enoyl, n-C16:1) [cytosol] => ADP [cytosol] + H+ [cytosol] + Phosphate [cytosol] + Phosphatidylglycerophosphate (dihexadec-9-enoyl, n-C16:1) [periplasm]
   Genes: ALW85_RS12795

81. Phosphatidylglycerophosphate transport via ABC system (n-C18:0, periplasm) (PGP180abcpp)
   ATP [cytosol] + H2O [cytosol] + Phosphatidylglycerophosphate (dioctadecanoyl, n-C18:0) [cytosol] => ADP [cytosol] + H+ [cytosol] + Phosphate [cytosol] + Phosphatidylglycerophosphate (dioctadecanoyl, n-C18:0) [periplasm]
   Genes: ALW85_RS12795

82. Phosphatidylglycerophosphate transport via ABC system (n-C18:1, periplasm) (PGP181abcpp)
   ATP [cytosol] + H2O [cytosol] + Phosphatidylglycerophosphate (dioctadec-11-enoyl, n-C18:1) [cytosol] => ADP [cytosol] + H+ [cytosol] + Phosphate [cytosol] + Phosphatidylglycerophosphate (dioctadec-11-enoyl, n-C18:1) [periplasm]
   Genes: ALW85_RS12795

83. Protoheme transport via ABC system (periplasm) (PHEMEabcpp), EC 3.6.3.41
   ATP [cytosol] + H2O [cytosol] + Protoheme [cytosol] => ADP [cytosol] + H+ [cytosol] + Phosphate [cytosol] + Protoheme [periplasm]
   Genes: ALW85_RS03990 and ALW85_RS03985 and ALW85_RS03995

84. L-Prolinylglycine (Pro-Gly) transport via ABC system (periplasm) (PROGLYabcpp)
   ATP [cytosol] + H2O [cytosol] + L-Prolinylglycine [periplasm] => ADP [cytosol] + H+ [cytosol] + Phosphate [cytosol] + L-Prolinylglycine [cytosol]
   Genes: ALW85_RS05975 and ALW85_RS12935

85. L-proline transport via ABC system (periplasm) (PROabcpp)
   ATP [cytosol] + H2O [cytosol] + L-Proline [periplasm] => ADP [cytosol] + H+ [cytosol] + Phosphate [cytosol] + L-Proline [cytosol]
   Genes: ALW85_RS12400 and ALW85_RS09410

86. L-proline reversible transport via proton symport (periplasm) (PROt2rpp)
   H+ [periplasm] + L-Proline [periplasm] <=> H+ [cytosol] + L-Proline [cytosol]
   Genes: ALW85_RS00550

87. Putrescine transport via ABC system (periplasm) (PTRCabcpp), EC 3.6.3.31
   ATP [cytosol] + H2O [cytosol] + Putrescine [periplasm] => ADP [cytosol] + H+ [cytosol] + Phosphate [cytosol] + Putrescine [cytosol]
   Genes: ALW85_RS03035 and ALW85_RS09745 and ALW85_RS09750 and ALW85_RS09755

88. Spermidine transport via ABC system (periplasm) (SPMDabcpp), EC 3.6.3.31
   ATP [cytosol] + H2O [cytosol] + Spermidine [periplasm] => ADP [cytosol] + H+ [cytosol] + Phosphate [cytosol] + Spermidine [cytosol]
   Genes: ALW85_RS03035 and ALW85_RS09745 and ALW85_RS09750 and ALW85_RS09755

89. Sulfoacetate transport via ABC system (periplasm) (SULFACabcpp)
   ATP [cytosol] + H2O [cytosol] + Sulfoacetate [periplasm] => ADP [cytosol] + H+ [cytosol] + Phosphate [cytosol] + Sulfoacetate [cytosol]
   Genes: ALW85_RS07605 and ALW85_RS06210

90. Taurine transport via ABC system (periplasm) (TAURabcpp), EC 3.6.3.36
   ATP [cytosol] + H2O [cytosol] + Taurine [periplasm] => ADP [cytosol] + H+ [cytosol] + Phosphate [cytosol] + Taurine [cytosol]
   Genes: ALW85_RS09040 and ALW85_RS09035

91. Thiamine transport via ABC system (periplasm) (THMabcpp)
   ATP [cytosol] + H2O [cytosol] + Thiamin [periplasm] => ADP [cytosol] + H+ [cytosol] + Phosphate [cytosol] + Thiamin [cytosol]
   Genes: ALW85_RS05095

92. Urea transport via facilitate diffusion (periplasm) (UREAtpp)
   Urea [periplasm] <=> Urea [cytosol]
   Genes: ALW85_RS05510

93. Methanol reversible transport via diffusion (periplasm) (MEOHtrpp)
   Methanol [periplasm] <=> Methanol [cytosol]

94. Pyruvate reversible transport via proton symport (periplasm) (PYRt2rpp)
   H+ [periplasm] + Pyruvate [periplasm] <=> H+ [cytosol] + Pyruvate [cytosol]

95. Succinate transport via proton symport (2 H) (periplasm) (SUCCt2_2pp)
   2 H+ [periplasm] + Succinate [periplasm] => 2 H+ [cytosol] + Succinate [cytosol]
   Genes: ALW85_RS11180

96. 2-oxoglutarate reversible transport via symport (periplasm) (AKGt2rpp)
   H+ [periplasm] + 2-Oxoglutarate [periplasm] <=> 2-Oxoglutarate [cytosol] + H+ [cytosol]
   Genes: ALW85_RS00550

97. L-threonine transport via ABC system (periplasm) (THRabcpp)
   ATP [cytosol] + H2O [cytosol] + L-Threonine [periplasm] => ADP [cytosol] + H+ [cytosol] + Phosphate [cytosol] + L-Threonine [cytosol]
   Genes: ALW85_RS00365 and ALW85_RS09885

98. L-valine transport via ABC system (periplasm) (VALabcpp)
   ATP [cytosol] + H2O [cytosol] + L-Valine [periplasm] => ADP [cytosol] + H+ [cytosol] + Phosphate [cytosol] + L-Valine [cytosol]
   Genes: ALW85_RS09885 and ALW85_RS00365

99. D-xylose transport via ABC system (periplasm) (XYLabcpp)
   ATP [cytosol] + H2O [cytosol] + D-Xylose [periplasm] => ADP [cytosol] + H+ [cytosol] + Phosphate [cytosol] + D-Xylose [cytosol]
   Genes: ALW85_RS05800

100. Cob(1)alamin transport via ABC system (periplasm) (CBL1abcpp), EC 3.6.3.33
   ATP [cytosol] + H2O [cytosol] + Cob(I)alamin [periplasm] => ADP [cytosol] + H+ [cytosol] + Phosphate [cytosol] + Cob(I)alamin [cytosol]
   Genes: ALW85_RS05495

101. CO2 transporter via diffusion (periplasm) (CO2tpp)
   CO2 [periplasm] <=> CO2 [cytosol]

102. L-aspartate transport via ABC system (periplasm) (ASPabcpp), EC 3.6.3.21
   ATP [cytosol] + H2O [cytosol] + L-Aspartate [periplasm] => ADP [cytosol] + L-Aspartate [cytosol] + H+ [cytosol] + Phosphate [cytosol]
   Genes: ALW85_RS09885

103. L-aspartate transport in via proton symport (periplasm) (ASPt2pp)
   H+ [periplasm] + L-Aspartate [periplasm] => L-Aspartate [cytosol] + H+ [cytosol]
   Genes: ALW85_RS11180

104. Aspartate transport via proton symport (2 H) (periplasm) (ASPt2_2pp)
   2 H+ [periplasm] + L-Aspartate [periplasm] => L-Aspartate [cytosol] + 2 H+ [cytosol]
   Genes: ALW85_RS11180

105. Acetate reversible transport via proton symport (periplasm) (ACt2rpp)
   H+ [periplasm] + Acetate [periplasm] <=> Acetate [cytosol] + H+ [cytosol]
   Genes: ALW85_RS11180

106. Na+/Acetate symport (periplasm) (ACt4pp)
   Acetate [periplasm] + Sodium [periplasm] => Sodium [cytosol] + Acetate [cytosol]

107. L-alanine transport via ABC system (periplasm) (ALAabcpp)
   ATP [cytosol] + H2O [cytosol] + L-Alanine [periplasm] => ADP [cytosol] + L-Alanine [cytosol] + H+ [cytosol] + Phosphate [cytosol]
   Genes: ALW85_RS09885 and ALW85_RS00365

108. L-arabinose transport via ABC system (periplasm) (ARBabcpp), EC 3.6.3.17
   ATP [cytosol] + H2O [cytosol] + L-Arabinose [periplasm] => ADP [cytosol] + L-Arabinose [cytosol] + H+ [cytosol] + Phosphate [cytosol]
   Genes: ALW85_RS07605

109. Fumarate transport via proton symport (2 H) (periplasm) (FUMt2_2pp)
   2 H+ [periplasm] + Fumarate [periplasm] => Fumarate [cytosol] + 2 H+ [cytosol]
   Genes: ALW85_RS11180

110. Cobinamide transport via ABC system (uptake, periplasm) (CBIuabcpp), EC 3.6.3.33
   ATP [cytosol] + H2O [cytosol] + Cobinamide [periplasm] => ADP [cytosol] + H+ [cytosol] + Phosphate [cytosol] + Cobinamide [cytosol]
   Genes: ALW85_RS05495

111. Shikimate transport in via proton symport (periplasm) (SKMt2pp)
   H+ [periplasm] + Shikimate [periplasm] => H+ [cytosol] + Shikimate [cytosol]
   Genes: ALW85_RS00550

112. L-isoleucine transport via ABC system (periplasm) (ILEabcpp)
   ATP [cytosol] + H2O [cytosol] + L-Isoleucine [periplasm] => ADP [cytosol] + H+ [cytosol] + L-Isoleucine [cytosol] + Phosphate [cytosol]
   Genes: ALW85_RS09885 and ALW85_RS00365

113. L-leucine transport via ABC system (periplasm) (LEUabcpp)
   ATP [cytosol] + H2O [cytosol] + L-Leucine [periplasm] => ADP [cytosol] + H+ [cytosol] + L-Leucine [cytosol] + Phosphate [cytosol]
   Genes: ALW85_RS00365 and ALW85_RS09885

114. Malate transport via proton symport (2 H) (periplasm) (MALt2_2pp)
   2 H+ [periplasm] + L-Malate [periplasm] => 2 H+ [cytosol] + L-Malate [cytosol]
   Genes: ALW85_RS11180

115. Ornithine transport via ABC system (periplasm) (ORNabcpp), EC 3.6.3.21
   ATP [cytosol] + H2O [cytosol] + Ornithine [periplasm] => ADP [cytosol] + H+ [cytosol] + Ornithine [cytosol] + Phosphate [cytosol]
   Genes: ALW85_RS05095

116. Na+/Proline-L symporter (periplasm) (PROt4pp)
   L-Proline [periplasm] + Sodium [periplasm] => Sodium [cytosol] + L-Proline [cytosol]

117. Adenosylcobalamin transport via ABC system (periplasm) (ADOCBLabcpp)
   ATP [cytosol] + H2O [cytosol] + Adenosylcobalamin [periplasm] => Adenosylcobalamin [cytosol] + ADP [cytosol] + H+ [cytosol] + Phosphate [cytosol]
   Genes: ALW85_RS05495

118. D-ribose transport via ABC system (periplasm) (RIBabcpp), EC 3.6.3.17
   ATP [cytosol] + H2O [cytosol] + D-Ribose [periplasm] => ADP [cytosol] + H+ [cytosol] + Phosphate [cytosol] + D-Ribose [cytosol]
   Genes: ALW85_RS07605 or ALW85_RS05095 or ALW85_RS04330

119. L-glutamate transport via ABC system (periplasm) (GLUabcpp), EC 3.6.3.21
   ATP [cytosol] + H2O [cytosol] + L-Glutamate [periplasm] => ADP [cytosol] + L-Glutamate [cytosol] + H+ [cytosol] + Phosphate [cytosol]
   Genes: ALW85_RS09885

120. L-glutamate transport via proton symport, reversible (periplasm) (GLUt2rpp)
   H+ [periplasm] + L-Glutamate [periplasm] <=> L-Glutamate [cytosol] + H+ [cytosol]
   Genes: ALW85_RS11180

121. Na+/glutamate symport (periplasm) (GLUt4pp)
   L-Glutamate [periplasm] + Sodium [periplasm] => Sodium [cytosol] + L-Glutamate [cytosol]

122. Glycolate transport via sodium symport (periplasm) (GLYCLTt4pp)
   Glycolate [periplasm] + Sodium [periplasm] => Sodium [cytosol] + Glycolate [cytosol]

123. Glycolate transport via proton symport, reversible (periplasm) (GLYCLTt2rpp)
   H+ [periplasm] + Glycolate [periplasm] <=> H+ [cytosol] + Glycolate [cytosol]

124. H2O transport via diffusion (periplasm) (H2Otpp)
   H2O [periplasm] <=> H2O [cytosol]

125. L-histidine transport via ABC system (periplasm) (HISabcpp), EC 3.6.3.21
   ATP [cytosol] + H2O [cytosol] + L-Histidine [periplasm] => ADP [cytosol] + H+ [cytosol] + L-Histidine [cytosol] + Phosphate [cytosol]
   Genes: (ALW85_RS12400 and ALW85_RS09410) or ALW85_RS11725

126. L-lysine transport via ABC system (periplasm) (LYSabcpp), EC 3.6.3.21
   ATP [cytosol] + H2O [cytosol] + L-Lysine [periplasm] => ADP [cytosol] + H+ [cytosol] + L-Lysine [cytosol] + Phosphate [cytosol]
   Genes: ALW85_RS11725

127. D-glucose transport via PEP:Pyr PTS (periplasm) (GLCptspp)
   Phosphoenolpyruvate [cytosol] + D-Glucose [periplasm] => Pyruvate [cytosol] + D-Glucose 6-phosphate [cytosol]
   Genes: ALW85_RS11935

128. D-galactose transport via ABC system (periplasm) (GALabcpp), EC 3.6.3.17
   ATP [cytosol] + H2O [cytosol] + D-Galactose [periplasm] => ADP [cytosol] + D-Galactose [cytosol] + H+ [cytosol] + Phosphate [cytosol]
   Genes: ALW85_RS07580

129. D-mannose transport via PEP:Pyr PTS (periplasm) (MANptspp)
   Phosphoenolpyruvate [cytosol] + D-Mannose [periplasm] => D-Mannose 6-phosphate [cytosol] + Pyruvate [cytosol]
   Genes: ALW85_RS11400 and ALW85_RS11405

130. Fructose transport via PEP:Pyr PTS (f6p generating) (periplasm) (FRUpts2pp)
   Phosphoenolpyruvate [cytosol] + D-Fructose [periplasm] => D-Fructose 6-phosphate [cytosol] + Pyruvate [cytosol]
   Genes: ALW85_RS11405 and ALW85_RS11400

131. D-glucose transport via ABC system (periplasm) (GLCabcpp), EC 3.6.3.17
   ATP [cytosol] + H2O [cytosol] + D-Glucose [periplasm] => ADP [cytosol] + D-Glucose [cytosol] + H+ [cytosol] + Phosphate [cytosol]
   Genes: ALW85_RS07580

132. Manganese (Mn+2) transport in via proton symport (periplasm) (MNt2pp)
   H+ [periplasm] + Manganese [periplasm] => H+ [cytosol] + Manganese [cytosol]
   Genes: ALW85_RS03035

133. Hydrogen transport diffusion (periplasm) (H2tpp)
   Hydrogen [periplasm] <=> Hydrogen [cytosol]
   Genes: ALW85_RS09230 and ALW85_RS09225 and ALW85_RS09220

134. Glycine betaine transport via proton symport (periplasm) (GLYBt2pp)
   H+ [periplasm] + Glycine betaine [periplasm] => Glycine betaine [cytosol] + H+ [cytosol]
   Genes: ALW85_RS00550

135. Orotate transport via proton symport (2 H) (periplasm) (OROTt2_2pp)
   2 H+ [periplasm] + Orotate [periplasm] => 2 H+ [cytosol] + Orotate [cytosol]
   Genes: ALW85_RS11180

136. D-alanine transport in via proton symport (periplasm) (DALAt2pp)
   D-Alanine [periplasm] + H+ [periplasm] => D-Alanine [cytosol] + H+ [cytosol]

137. Autoinducer-2 ABC transporter (AI2abcpp)
   ATP [cytosol] + H2O [cytosol] + (2R,4S)-2-methyl-2,3,3,4-tetrahydroxytetrahydrofuran [periplasm] => ADP [cytosol] + H+ [cytosol] + (2R,4S)-2-methyl-2,3,3,4-tetrahydroxytetrahydrofuran [cytosol] + Phosphate [cytosol]
   Genes: ALW85_RS05095

138. Bicarbonate transport (Na/HCO3 cotransport periplasme) (H2CO3_NAt_syn)
   Sodium [periplasm] + Bicarbonate [periplasm] => Bicarbonate [cytosol] + Sodium [cytosol]

139. L-cysteine export via ABC system (cytoplasm to periplasm) (CYSabc2pp), EC 3.6.3.21
   ATP [cytosol] + L-Cysteine [cytosol] + H2O [cytosol] => ADP [cytosol] + H+ [cytosol] + Phosphate [cytosol] + L-Cysteine [periplasm]
   Genes: ALW85_RS00585 and ALW85_RS00830

140. L-cysteine uptake via ABC system (periplasm) (CYSabcpp), EC 3.6.3.21
   ATP [cytosol] + H2O [cytosol] + L-Cysteine [periplasm] => ADP [cytosol] + L-Cysteine [cytosol] + H+ [cytosol] + Phosphate [cytosol]
   Genes: ALW85_RS05620

141. Glutathione export via ABC system (cytoplasm to periplasm) (GTHRDabc2pp)
   ATP [cytosol] + H2O [cytosol] + Reduced glutathione [cytosol] => ADP [cytosol] + H+ [cytosol] + Phosphate [cytosol] + Reduced glutathione [periplasm]
   Genes: ALW85_RS00830 and ALW85_RS00585

142. Reduced glutathione via ABC system (periplasm) (GTHRDabcpp)
   ATP [cytosol] + H2O [cytosol] + Reduced glutathione [periplasm] => ADP [cytosol] + H+ [cytosol] + Phosphate [cytosol] + Reduced glutathione [cytosol]
   Genes: ALW85_RS12935 and ALW85_RS12930

143. Formate transport via diffusion (cytoplasm to periplasm) (FORtppi)
   Formate [cytosol] => Formate [periplasm]
   Genes: ALW85_RS03555

144. Formate transport via proton symport (uptake only, periplasm) (FORt2pp)
   H+ [periplasm] + Formate [periplasm] => Formate [cytosol] + H+ [cytosol]
   Genes: ALW85_RS03555

Genes: ALW85_RS03045, ALW85_RS05375, ALW85_RS03155, ALW85_RS05975, ALW85_RS12930, ALW85_RS12935, ALW85_RS11725, ALW85_RS07605, ALW85_RS06210, ALW85_RS03035, ALW85_RS05095, ALW85_RS09740, ALW85_RS00585, ALW85_RS00830, ALW85_RS05620, ALW85_RS05780, ALW85_RS05775, ALW85_RS12795, ALW85_RS04330, ALW85_RS03990, ALW85_RS03985, ALW85_RS03995, ALW85_RS12400, ALW85_RS09410, ALW85_RS09745, ALW85_RS09750, ALW85_RS09755, ALW85_RS09040, ALW85_RS09035, ALW85_RS05510, ALW85_RS11180, ALW85_RS00550, ALW85_RS00365, ALW85_RS09885, ALW85_RS05800, ALW85_RS05495, ALW85_RS03555, ALW85_RS11935, ALW85_RS07580, ALW85_RS11400, ALW85_RS11405, ALW85_RS09230, ALW85_RS09225, ALW85_RS09220